miBC2022_Adlercreutzia_murintestinalis_DSM112345-draft (thh32/MiMiC2): iso-bile acids biosynthesis I
Organism: an organism or community that the file does not name
6 reactions and 2 genes.

1. 3alpha-Hydroxy-5beta-cholanate:NAD+ oxidoreductase, EC 1.1.1.52
   NAD + Lithocholate <-> H+ + NADH + 3-Oxo-5beta-cholanate  (cytosol)
   Genes: NODE_4_length_115704_cov_15.008121_50098_51972

2. 3,7,12-trioxo-5beta-cholanate dehydrogenase, EC 1.1.1.52
   NAD + Cholate <-> H+ + NADH + (5beta,7alpha,12alpha)-7,12-dihydroxy-3-oxocholan-24-oate  (cytosol)
   Genes: NODE_4_length_115704_cov_15.008121_50098_51972

3. 3beta-hydroxysteroid dehydrogenase, EC 1.1.1.391
   H+ + NADH + (5beta,7alpha,12alpha)-7,12-dihydroxy-3-oxocholan-24-oate <-> NAD + (3beta,5beta,7alpha,12alpha)-3,7,12-trihydroxycholan-24-oate  (cytosol)
   Genes: NODE_10_length_88145_cov_15.528648_11185_12018

4. rxn45097_c0, EC 1.1.1.52
   NAD + Deoxycholate <-> H+ + NADH + (5beta,12alpha)-12-hydroxy-3-oxocholan-24-oate  (cytosol)
   Genes: NODE_4_length_115704_cov_15.008121_50098_51972

5. 3-alpha hydroxysteroid dehydrogenase, NAD+ dependent, EC 1.1.1.52
   NAD [cytosol] + Cholate [extracellular space] <-> H+ [cytosol] + NADH [cytosol] + (5beta,7alpha,12alpha)-7,12-dihydroxy-3-oxocholan-24-oate [extracellular space]
   Genes: NODE_4_length_115704_cov_15.008121_50098_51972

6. 3-beta hydroxysteroid dehydrogenase, NAD+ dependent, EC 1.1.1.391
   H+ [cytosol] + NADH [cytosol] + (5beta,7alpha,12alpha)-7,12-dihydroxy-3-oxocholan-24-oate [extracellular space] <-> NAD [cytosol] + (3beta,5beta,7alpha,12alpha)-3,7,12-trihydroxycholan-24-oate [extracellular space]
   Genes: NODE_10_length_88145_cov_15.528648_11185_12018

Genes: NODE_4_length_115704_cov_15.008121_50098_51972, NODE_10_length_88145_cov_15.528648_11185_12018